Gut microbiome atlas model msp_0884: Reactions with no subsystem (part 2 of 3)
Organism: Veillonella atypica (metagenomic species pangenome msp_0884)
450 reactions.

- fa4coa + 1-anteisopentadecanoyl-sn-glycerol 3-phosphate -> CoA + 1,2-dianteisopentadecanoyl-sn-glycerol 3-phosphate in the cytosol. anteisopentadecanoyl-1-acylglycerol-3-phosphate O-acyltransferase (EC 2.3.1.51), no gene assigned.
- Glycerol-3-phosphate + fa6coa -> CoA + 1-isohexadecanoyl-sn-glycerol 3-phosphate in the cytosol. isohexadecanoyl-glycerol-3-phosphate O-acyltransferase (EC 2.3.1.15), no gene assigned.
- fa6coa + 1-isohexadecanoyl-sn-glycerol 3-phosphate -> CoA + 1,2-diisohexadecanoyl-sn-glycerol 3-phosphate in the cytosol. isohexadecanoyl-1-acylglycerol-3-phosphate O-acyltransferase (EC 2.3.1.51), no gene assigned.
- ATP + CoA + H+ + ocdca -> PPi + AMP + strcoa in the cytosol. fatty-acid-CoA ligase (octadecanoate transport via vectoral Co-A coupling) (EC 6.2.1.3), no gene assigned.
- strcoa + 1-octadecanoyl-sn-glycerol 3-phosphate -> CoA + 1,2-dioctadecanoyl-sn-glycerol 3-phosphate in the cytosol. stearoyl-1-acylglycerol-3-phosphate O-acyltransferase (EC 2.3.1.51), no gene assigned.
- ATP + CoA + H+ + hexadecenoate -> PPi + AMP + Hexadecenoyl-CoA in the cytosol. fatty-acid-CoA ligase (hexadecenoate transport via vectoral Co-A coupling) (EC 6.2.1.3), no gene assigned.
- ATP + CoA + H+ + octadecenoate -> PPi + AMP + Octadecenoyl-CoA in the cytosol. fatty-acid-CoA ligase (octadecenoate transport via vectoral Co-A coupling) (EC 6.2.1.3), no gene assigned.
- H2O + 1-tetradec-7-enoyl-sn-glycerol 3-phosphate -> H+ + Glycerol-3-phosphate + tetradecenoate in the cytosol. Lysophospholipase L1 (2-acylglycerophosphotidate, n-C14:1) (periplasm) (EC 3.1.1.5), no gene assigned.
- ATP + CoA + H+ + tetradecenoate -> PPi + AMP + Tetradecenoyl-CoA in the cytosol. fatty-acid-CoA ligase (tetradecenoate transport via vectoral Co-A coupling) (EC 6.2.1.3), no gene assigned.
- Dodecanoyl-ACP + 1-dodecanoyl-sn-glycerol 3-phosphate -> ACP + 1,2-didodecanoyl-sn-glycerol 3-phosphate in the cytosol. 1-tetradecanoyl-sn-glycerol 3-phosphate O-acyltransferase (n-C12:0) (EC 2.3.1.51), no gene assigned.
- H2O + 1-dodecanoyl-sn-glycerol 3-phosphate -> H+ + Glycerol-3-phosphate + ddca in the cytosol. Lysophospholipase L1 (2-acylglycerophosphotidate, n-C12:0) (periplasm) (EC 3.1.1.5), no gene assigned.
- ATP + CoA + H+ + ddca -> PPi + AMP + Lauroyl-CoA in the cytosol. fatty-acid-CoA ligase (dodecanoate transport via vectoral Co-A coupling) (EC 6.2.1.3), no gene assigned.
- H2O + Glycerone-phosphate -> Phosphate + H+ + Glycerone in the cytosol. Glycerone phosphate phosphohydrolase (alkaline optimum) (EC 3.1.3.1), no gene assigned.
- 2 S + Dethiobiotin -> BIOT + H2S in the cytosol. Dethiobiotin:sulfur sulfurtransferase (EC 2.8.1.6), no gene assigned.
- ATP + H+ + BIOT + Apo-[acetyl-CoA carboxylase] -> PPi + AMP + Holo-[acetyl-CoA carboxylase] in the cytosol. Biotin:apo-[acetyl-CoA:carbondioxide ligase (ADP-forming)] ligase (EC 6.3.4.15), no gene assigned.
- 2 S-Adenosyl-L-methionine + 2 H2S + Protein N6-(octanoyl)lysine -> 2 L-Methionine + 2 5'-Deoxyadenosine + Protein N6-(lipoyl)lysine in the cytosol. protein N6-(octanoyl)lysine:sulfur sulfurtransferase (EC 2.8.1.8), no gene assigned.
- S-Adenosyl-L-methionine + Dihydroflavodoxin + [Formate C-acetyltransferase]-glycine <-> L-Methionine + 5'-Deoxyadenosine + Flavodoxin semiquinone + [Formate C-acetyltransferase]-glycin-2-yl radical in the cytosol. Formate acetyltransferase-glycine (EC 1.97.1.4), no gene assigned.
- H2O + L-Methionine + trdox <-> trdrd + L-Methionine (S)-S-oxide in the cytosol. L-methionine:thioredoxin-disulfide S-oxidoreductase (EC 1.8.4.11, 1.8.4.13), no gene assigned.
- H2S2O3 + O-Acetyl-L-serine + trdrd -> Acetate + Sulfite + L-Cysteine + trdox in the cytosol. cysteine synthase (Thiosulfate) (EC 4.2.99.8, 2.5.1.47, 2.5.1.49), no gene assigned.
- Succinate + Cystathionine <-> L-Cysteine + O-Succinyl-L-homoserine in the cytosol. O-Succinyl-L-homoserine succinate-lyase (adding cysteine) (EC 2.5.1.48, 4.2.99.9), no gene assigned.
- H2O + trdox + Peptide-L-methionine <-> trdrd + Peptide-L-methionine (S)-S-oxide in the cytosol. peptide-L-methionine:thioredoxin-disulfide S-oxidoreductase (EC 1.8.4.11), no gene assigned.
- trdrd + Ribonucleoside diphosphate -> H2O + 2'-Deoxyribonucleoside diphosphate + trdox in the cytosol. 2'-Deoxyribonucleoside diphosphate:oxidized-thioredoxin (EC 1.17.4.1), no gene assigned.
- H2O + trdox + Peptide-L-methionine <-> trdrd + Peptide-L-methionine (R)-S-oxide in the cytosol. peptide-methionine:thioredoxin-disulfide S-oxidoreductase (EC 1.8.4.12), no gene assigned.
- Ribonucleoside triphosphate + trdrd -> H2O + 2'-Deoxyribonucleoside triphosphate + trdox in the cytosol. 2'-Deoxyribonucleoside triphosphate:oxydized-thioredoxin (EC 1.17.4.2), no gene assigned.
- Phosphate + 2 H+ + BET + trdrd -> H2O + Acetylphosphate + (CH3)3N + trdox in the cytosol. acetyl-phosphate trimethylamine:thioredoxin disulfide (EC 1.21.4.4), no gene assigned.
- H2O + sn-glycero-3-Phospho-1-inositol -> Glycerol-3-phosphate + L-Inositol in the cytosol. sn-Glycero-3-phospho-1-inositol glycerophosphohydrolase (EC 3.1.4.44, 3.1.4.46), no gene assigned.
- 5-10-Methylenetetrahydrofolate + FADH2 <-> FAD + 5-Methyltetrahydrofolate in the cytosol. 5-Methyltetrahyfrofolate:(acceptor) oxidoreductase (EC 1.5.1.20, 1.7.99.5), no gene assigned.
- H2O + S-Ribosylhomocysteine -> D-Ribose + Homocysteine in the cytosol. S-(5-deoxy-D-ribos-5-yl)-L-homocysteine homocysteine-lyase (EC 4.4.1.21), no gene assigned.
- H2O + Nebularine <-> D-Ribose + Purine in the cytosol. N-D-ribosylpurine ribohydrolase (EC 3.2.2.1), no gene assigned.
- Phosphate + H+ + Nebularine <-> Purine + Ribose 1-phosphate in the cytosol. Purine nucleoside:orthophosphate ribosyltransferase (EC 2.4.2.1), no gene assigned.
- Phosphate + N-D-Ribosylpyrimidine <-> Pyrimidine + Ribose 1-phosphate in the cytosol. Pyrimidine-nucleoside:orthophosphate alpha-D-ribosyltransferase (EC 2.4.2.2), no gene assigned.
- NADH + H+ + 2-Butenoate -> NAD + Butyrate in the cytosol. butanoate:NAD+ delta2-oxidoreductase (EC 1.3.1.31), no gene assigned.
- NAD + Dihydrolipoamide <-> NADH + H+ + Lipoamide in the cytosol. Dihydrolipoamide:NAD+ oxidoreductase (EC 1.8.1.4), no gene assigned.
- H2O + Pyrimidine 5'-nucleotide -> 3 H+ + ribose-5-phosphate + Pyrimidine in the cytosol. Pyrimidine-5'-nucleotide phosphoribo(deoxyribo)hydrolase (EC 3.2.2.10), no gene assigned.
- H2O + N-D-Ribosylpyrimidine -> H+ + D-Ribose + Pyrimidine in the cytosol. N-D-Ribosylpyrimidine ribohydrolase (EC 3.2.2.8), no gene assigned.
- H2O + 3-Lysolecithin -> Carboxylic acid + H+ + Glycerophosphocholine in the cytosol. 2-Acyl-sn-glycero-3-phosphocholine acylhydrolase (EC 3.1.1.5), no gene assigned.
- H2O + NAD + 2-Propyn-1-al -> NADH + 2 H+ + Propynoate in the cytosol. 2-Propyn-1-al:NAD+ oxidoreductase (EC 1.2.1.3), no gene assigned.
- dTDPglucose <-> dTDP-galactose in the cytosol. dTDPglucose 4-epimerase (EC 5.1.3.2), no gene assigned.
- 2-Oxo-3-hydroxyisovalerate -> ALCTT in the cytosol. 2-Acetolactate methylmutase (EC 5.4.99.3, 1.1.1.86), no gene assigned.
- H2O + 3'-Ribonucleotide -> Phosphate + H+ + Ribonucleoside in the cytosol. 3'-Ribonucleotide phosphohydrolase (EC 3.1.3.6), no gene assigned.
- H2O + 2',3'-Cyclic nucleotide -> Nucleoside 3'-phosphate in the cytosol. Nucleoside-2',3'-cyclic-phosphate 3'-nucleotidohydrolase (EC 3.1.4.16), no gene assigned.
- H2O + GA2 -> N-Acetyl-D-chondrosamine + LacCer in the cytosol. beta-D-Galactosyl-1,4-beta-D-glucosylceramide (EC 3.2.1.52), no gene assigned.
- NAD + (S,S)-2,3-Butanediol <-> NADH + H+ + (S)-Acetoin in the cytosol. (S,S)-Butane-2,3-diol:NAD+ oxidoreductase (EC 1.1.1.76), no gene assigned.
- H2O + N-Acetylmuramoyl-Ala <-> L-Alanine + N-Acetyl-D-muramoate in the cytosol. N-Acetylmuramoyl-Ala amidohydrolase (EC 3.5.1.28), no gene assigned.
- H2O + N-Acetylmuramoyl-Ala <-> L-Alanine + N-Acetylmuramate in the cytosol. N-Acetylmuramoyl-Ala amidohydrolase (EC 3.5.1.28), no gene assigned.
- Succinylbenzoyl-CoA -> CoA + 1-4-Dihydroxy-2-naphthoate in the cytosol. O-Succinylbenzoyl-CoA 1,4-dihydroxy-2-naphthoate-lyase (EC 4.1.3.36), no gene assigned.
- H2O + Globoside -> N-Acetyl-D-chondrosamine + Trihexosylceramide in the cytosol. Trihexosylceramide N-acetylhexosaminohydrolase (EC 3.2.1.52), no gene assigned.
- 3-Phospho-D-erythronate <-> H2O + Phosphoenol-4-deoxy-3-tetrulosonate in the cytosol. 3-Phospho-D-erythronate hydro-lyase (EC 4.2.1.11), no gene assigned.
- NADP + Phosphate + L-Glutamate1-semialdehyde <-> NADPH + L-Glutamyl 1-phosphate in the cytosol. (S)-4-Amino-5-oxopentanoate:NADP+ 5-oxidoreductase (EC 1.2.1.41), no gene assigned.
- H2O + Glycoprotein N-acetyl-D-glucosaminyl-phospho-D-mannose -> N-Acetyl-D-glucosamine + Glycoprotein phospho-D-mannose in the cytosol. Glycoprotein-N-acetyl-D-glucosaminyl-phospho-D-mannose (EC 3.1.4.45), no gene assigned.
- H2O + 1-Alkenylglycerophosphocholine -> H+ + Glycerophosphocholine + Alkenate in the cytosol. 1-(1-Alkenyl)-sn-glycero-3-phosphocholine acylhydrolase (EC 3.1.1.5), no gene assigned.
- H2O + ATP + Selenomethionine <-> Phosphate + PPi + Se-Adenosylselenomethionine in the cytosol. ATP:L-methione S-adenosyltransferase (EC 2.5.1.6), no gene assigned.
- NAD + 5beta-Cholestane-3alpha,7alpha,26-triol <-> NADH + H+ + 3alpha,7alpha-Dihydroxy-5beta-cholestan-26-al in the cytosol. rxn03282 (EC 1.1.1.1), no gene assigned.
- H2O + NAD + 3alpha,7alpha-Dihydroxy-5beta-cholestan-26-al -> NADH + 2 H+ + 3alpha,7alpha-Dihydroxy-5beta-cholestanate in the cytosol. 3alpha,7alpha-Dihydroxy-5beta-cholestan-26-al:NAD+ oxidoreductase (EC 1.2.1.3), no gene assigned.
- H2O + Se-Adenosylselenohomocysteine <-> Adenosine + Selenohomocysteine in the cytosol. Se-Adenosylselenohomocysteine hydrolase (EC 3.3.1.1), no gene assigned.
- ATP + NH3 + Undecaprenyl-diphospho-N-acetylmuramoyl--N-acetylglucosamine-L-ala-D-glu-meso-2-6-diaminopimeloyl-D-ala-D-ala -> ADP + Phosphate + H+ + Undecaprenyl-diphospho-N-acetylmuramoyl-(N-acetylglucosamine)-L-alanyl-D-glutaminyl-meso-2,6-diaminopimeloyl-D-alanyl-D-alanine in the cytosol. Undecaprenyl-diphospho-N-acetylmuramoyl-(N-acetylglucosamine)- (EC 6.3.1.2), no gene assigned.
- HCN + Thioglycol <-> H+ + Ethanol + Thiocyanate in the cytosol. Mercaptoethanol:cyanide sulfurtransferase (EC 2.8.1.2), no gene assigned.
- trans-3-Chloro-2-propene-1-ol -> 2 H+ + 3-Chloroallyl aldehyde in the cytosol. rxn03548 (EC 1.1.1.1), no gene assigned.
- H2O + 3-Chloroallyl aldehyde -> 3 H+ + cis-3-Chloroacrylic acid in the cytosol. ADPglucose:sn-glycerol-3-phosphate 2-beta-D-glucosyltransferase (EC 1.2.1.3), no gene assigned.
- cis-3-Chloro-2-propene-1-ol -> 2 H+ + 3-Chloroallyl aldehyde in the cytosol. rxn03549 (EC 1.1.1.1), no gene assigned.
- H2O + 2-Hydroxy-5-methyl-cis,cis-muconic semialdehyde -> Formate + H+ + 2-Oxohex-trans-4-enoate in the cytosol. 2-Hydroxy-5-methyl-cis,cis-muconic semialdehyde formylhydrolase (EC 3.7.1.9), no gene assigned.
- H2O + Formyl-L-methionyl peptide <-> Formate + H+ + Methionyl peptide in the cytosol. Formyl-L-methionyl peptide amidohydrolase (EC 3.5.1.88), no gene assigned.
- Isopentenyldiphosphate + all-trans-Hexaprenyl diphosphate -> PPi + all-trans-Heptaprenyl diphosphate in the cytosol. trans-hexaprenyltranstransferase (EC 2.5.1.30), no gene assigned.
- Isopentenyldiphosphate + all-trans-Heptaprenyl diphosphate -> PPi + Farnesylfarnesylgeraniol in the cytosol. rxn12008 (EC 2.5.1.-), no gene assigned.
- Isopentenyldiphosphate + Farnesylfarnesylgeraniol -> PPi + Solanesyl diphosphate in the cytosol. (E)-octaprenyl-diphosphate:isopentenyl-diphosphate (EC 2.5.1.11), no gene assigned.
- Isopentenyldiphosphate + Solanesyl diphosphate -> PPi + all trans Decaprenyl diphosphate in the cytosol. (E)-nonaprenyl-diphosphate:isopentenyl-diphosphatenonaprenyltranstransferase (EC 2.5.1.-), no gene assigned.
- Isopentenyldiphosphate + all trans Decaprenyl diphosphate -> PPi + Bactoprenyl diphosphate in the cytosol. di-trans,poly-cis-decaprenyl-diphosphate:isopentenyl-diphosphate (EC 2.5.1.31), no gene assigned.
- Undecaprenyl-diphospho-N-acetylmuramoyl--N-acetylglucosamine-L-ala-D-glu-meso-2-6-diaminopimeloyl-D-ala-D-ala + two linked disacharide pentapeptide murein units (uncrosslinked, middle of chain) <-> Bactoprenyl diphosphate + three linked disacharide pentapeptide murein units (uncrosslinked, middle of chain) in the cytosol. murein polymerizing transglycosylase 2 (three linked units), no gene assigned.
- three linked disacharide pentapeptide murein units (uncrosslinked, middle of chain) <-> 2 D-Alanine + three disacharide linked murein units (pentapeptide crosslinked tetrapeptide (A2pm->D-ala) tetrapeptide corsslinked tetrapeptide (A2pm->D-ala)) (middle of chain) in the cytosol. murein crosslinking transpeptidase 1A:(A2pm->D-ala) (periplasm), no gene assigned.
- H2O + two disacharide linked murein units, pentapeptide crosslinked tetrapeptide (A2pm->D-ala) (middle of chain) <-> D-Alanine + two disacharide linked murein units, tetrapeptide corsslinked tetrapeptide (A2pm->D-ala) (middle of chain) in the cytosol. murein D,D-carboxypeptidase (murein5px4p) (periplasm) (EC 3.4.16.4), no gene assigned.
- H2O + three disacharide linked murein units (pentapeptide crosslinked tetrapeptide (A2pm->D-ala) tetrapeptide corsslinked tetrapeptide (A2pm->D-ala)) (middle of chain) <-> D-Alanine + three disacharide linked murein units (tetrapeptide crosslinked tetrapeptide (A2pm->D-ala) & tetrapeptide corsslinked tetrapeptide (A2pm->D-ala)) (middle of chain) in the cytosol. murein D,D-carboxypeptidase (murein5px4px4p) (periplasm) (EC 3.4.16.4), no gene assigned.
- H2O + two linked disacharide pentapeptide murein units (uncrosslinked, middle of chain) <-> D-Alanine + two linked disacharide pentapeptide and tetrapeptide murein units (uncrosslinked, middle of chain) in the cytosol. murein D,D-carboxypeptidase (murein5p5p) (periplasm) (EC 3.4.16.4), no gene assigned.
- H2O + two linked disacharide pentapeptide and tetrapeptide murein units (uncrosslinked, middle of chain) <-> D-Alanine + two linked disacharide tetrapeptide murein units (uncrosslinked, middle of chain) in the cytosol. murein D,D-carboxypeptidase (murein5p4p) (periplasm) (EC 3.4.16.4), no gene assigned.
- H2O + two linked disacharide pentapeptide and tripeptide murein units (uncrosslinked, middle of chain) <-> D-Alanine + two linked disacharide tetrapeptide and tripeptide murein units (uncrosslinked, middle of chain) in the cytosol. murein D,D-carboxypeptidase (murein5p3p) (periplasm) (EC 3.4.16.4), no gene assigned.
- H2O + two linked disacharide tetrapeptide murein units (uncrosslinked, middle of chain) <-> D-Alanine + two linked disacharide tetrapeptide and tripeptide murein units (uncrosslinked, middle of chain) in the cytosol. murein L,D-carboxypeptidase (murein4p4p) (periplasm) (EC 3.4.17.13), no gene assigned.
- H2O + two linked disacharide tetrapeptide and tripeptide murein units (uncrosslinked, middle of chain) <-> D-Alanine + two linked disacharide tripeptide murein units (uncrosslinked, middle of chain) in the cytosol. murein L,D-carboxypeptidase (murein4p3p) (periplasm) (EC 3.4.17.13), no gene assigned.
- 45 ATP + 45 D-Alanine + Prenol-45n teichoic acid -> 45 PPi + 45 AMP + Prenol-45n teichoic acid-alanine substituted in the cytosol. D-alanine-poly(phosphoribitol) ligase (EC 6.1.1.13), no gene assigned.
- H2O + two disacharide linked murein units, pentapeptide crosslinked tetrapeptide (A2pm->D-ala) (middle of chain) <-> two linked disacharide pentapeptide and tetrapeptide murein units (uncrosslinked, middle of chain) in the cytosol. murein D,D-endopeptidase (murein5px4p) (periplasm), no gene assigned.
- NADPH + H+ + 2-Aminomalonate semialdehyde -> NADP + L-Serine in the cytosol. L-serine:NADP+ 3-oxidoreductase (EC 1.1.1.276), no gene assigned.
- L-Serine + CDP-diacylglycerol -> CMP + phosphatidylserine (Ecoli) in the cytosol. Phosphatidylserine syntase (Ecoli) (EC 2.7.8.8), no gene assigned.
- H+ + phosphatidylserine (Ecoli) -> CO2 + Phosphatidylethanolamine (Ecoli) in the cytosol. Phosphatidylserine decarboxylase (Ecoli) (EC 4.1.1.65), no gene assigned.
- H2O + O2 + Methanamine -> NH3 + H2O2 + Formaldehyde in the cytosol. methylamine:oxygen oxidoreductase (deaminating) (copper-containing) (EC 1.4.3.6, 1.4.3.21), no gene assigned.
- H2O + 5'-Ribonucleotide -> Phosphate + H+ + Ribonucleoside in the cytosol. 5'-ribonucleotide phosphohydrolase (EC 3.1.3.5), no gene assigned.
- ATP + CoA + H+ + fa1 -> PPi + AMP + fa1coa in the cytosol. FACOAL140(ISO) (EC 6.2.1.3), no gene assigned.
- ATP + CoA + H+ + fa4 -> PPi + AMP + fa4coa in the cytosol. FACOAL150(anteiso) (EC 6.2.1.3), no gene assigned.
- ATP + CoA + H+ + fa3 -> PPi + AMP + fa3coa in the cytosol. FACOAL150(ISO) (EC 6.2.1.3), no gene assigned.
- ATP + CoA + H+ + fa6 -> PPi + AMP + fa6coa in the cytosol. FACOAL160(ISO) (EC 6.2.1.3), no gene assigned.
- ATP + CoA + H+ + fa12 -> PPi + AMP + fa12coa in the cytosol. FACOAL170(anteiso) (EC 6.2.1.3), no gene assigned.
- ATP + CoA + H+ + fa11 -> PPi + AMP + fa11coa in the cytosol. FACOAL170(ISO) (EC 6.2.1.3), no gene assigned.
- H2O2 + 2 Cl- + 2 RH <-> 2 H2O + 2 RCl in the cytosol. Chloride:hydrogen-peroxide oxidoreductase (EC 1.11.1.10), no gene assigned.
- H2O2 + Cl- + RH <-> 2 H2O + RCl in the cytosol. chloride:hydrogen-peroxide oxidoreductase (EC 1.11.1.10), no gene assigned.
- NADH + NH3 + 2-Oxo acid -> H2O + NAD + alpha-Amino acid in the cytosol. rxn05778 (EC 1.4.1.1, 1.4.1.2, 1.4.1.3, 1.4.1.4, 1.4.1.5, 1.4.1.7, 1.4.1.8, 1.4.1.9, 1.4.1.10, 1.4.1.12, 1.4.1.15, 1.4.1.19, 1.4.1.20), no gene assigned.
- NADPH + NH3 + 2-Oxo acid -> H2O + NADP + alpha-Amino acid in the cytosol. rxn05779 (EC 1.4.1.1, 1.4.1.2, 1.4.1.3, 1.4.1.4, 1.4.1.5, 1.4.1.7, 1.4.1.8, 1.4.1.9, 1.4.1.10, 1.4.1.12, 1.4.1.15, 1.4.1.19, 1.4.1.20), no gene assigned.
- H2O + 3-Acylpyruvate -> Pyruvate + Carboxylic acid + H+ in the cytosol. 3-Acylpyruvate acylhydrolase (EC 3.7.1.5), no gene assigned.
- NADH + H+ + Ketone -> NAD + Secondary alcohol in the cytosol. Secondary_alcohol:NAD+ oxidoreductase (EC 1.1.1.1), no gene assigned.
- H2O + Phosphate monoester -> Phosphate + Alcohol + H+ in the cytosol. Orthophosphoric-monoester phosphohydrolase (alkaline optimum) (EC 3.1.3.1, 3.1.3.2), no gene assigned.
- 2 S-Adenosyl-L-methionine + S + Dethiobiotin -> 2 L-Methionine + BIOT + 2 5'-Deoxyadenosine in the cytosol. Dethiobiotin:sulfur sulfurtransferase (EC 2.8.1.6), no gene assigned.
- 2 NADH + H+ + L-Histidine -> H2O + 2 NAD + L-Histidinal in the cytosol. L-Histidinal:NAD+ oxidoreductase (EC 1.1.1.23), no gene assigned.
- 2 H2O + Lecithin -> 2 Carboxylic acid + 2 H+ + Glycerophosphocholine in the cytosol. 2-Lysophosphatidylcholine acylhydrolase (EC 3.1.1.5), no gene assigned.
- (2R,3S)-2,3-Dimethylmalate -> Pyruvate + Propionate in the cytosol. 2,3-Dimethylmalate pyruvate-lyase (EC 4.1.3.32), no gene assigned.
- H2O + Triglyceride -> Carboxylic acid + H+ + 1,2-Diacyl-sn-glycerol in the cytosol. triacylglycerol acylhydrolase (EC 3.1.1.3, 3.1.1.34, 3.1.1.79), no gene assigned.
- H2O + 1,2-Diacyl-sn-glycerol -> Carboxylic acid + H+ + 2-Glyceride in the cytosol. 1,2-Diacyl-sn-glycerol acylhydrolase (EC 3.1.1.3), no gene assigned.
- NADH + H+ + trans-2,3-Dehydroacyl-[acyl-carrier protein] -> NAD + Acyl-[acyl-carrier protein] in the cytosol. acyl-[acyl-carrier-protein]:NAD+ oxidoreductase (EC 1.3.1.9), no gene assigned.
- H2O + O2 + H+ + RCH2NH2 -> NH3 + H2O2 + RCHO in the cytosol. RCH2NH2:oxygen oxidoreductase(deaminating)(flavin-containing) (EC 1.4.3.4, 1.4.3.6, 1.4.3.21), no gene assigned.
- H2O + NAD + RCHO -> NADH + Carboxylic acid + 2 H+ in the cytosol. Aldehyde:NAD+ oxidoreductase (EC 1.2.1.3), no gene assigned.
- NADH + H+ + Q -> NAD + QH2 in the cytosol. NADH:ubiquinone oxidoreductase (EC 1.6.5.3), no gene assigned.
- H2O + 1-Haloalkane <-> H+ + 1-Alcohol + Halide in the cytosol. 1-Haloalkane halidohydrolase (EC 3.8.1.5), no gene assigned.
- ATP + N-Acyl-D-mannosamine -> ADP + N-Acyl-D-mannosamine 6-phosphate in the cytosol. ATP:N-acyl-D-mannosamine 6-phosphotransferase (EC 2.7.1.60), no gene assigned.
- N-Acyl-D-mannosamine 6-phosphate <-> N-Acyl-D-glucosamine 6-phosphate in the cytosol. N-Acyl-D-glucosamine 6-phosphate 2-epimerase (EC 5.1.3.9), no gene assigned.
- S-Adenosyl-L-methionine + DNA adenine -> S-Adenosyl-homocysteine + H+ + DNA 6-methylaminopurine in the cytosol. rxn06285 (EC 2.1.1.72), no gene assigned.
- tRNA uridine -> tRNA pseudouridine in the cytosol. tRNA-uridine uracilmutase (EC 5.4.99.12), no gene assigned.
- S-Adenosyl-L-methionine + Phospholipid olefinic fatty acid -> S-Adenosyl-homocysteine + H+ + Phospholipid cyclopropane fatty acid in the cytosol. S-Adenosyl-L-methionine:unsaturated-phospholipid methyltransferase (EC 2.1.1.79), no gene assigned.
- H2O + ADP-D-ribosyl-[dinitrogen reductase] <-> ADP-D-ribose + [Dinitrogen reductase] in the cytosol. ADP-D-ribosyl-[dinitrogen reductase] ADPribosylhydrolase (EC 3.2.2.24), no gene assigned.
- H2O2 + Donor <-> 2 H2O + Oxidized donor in the cytosol. donor:hydrogen-peroxide oxidoreductase (EC 1.11.1.7, 1.11.1.16), no gene assigned.
- 5-10-Methylenetetrahydrofolate + FADH2 + tRNA UpsiC -> FAD + Tetrahydrofolate + tRNA TpsiC in the cytosol. 5,10-Methylenetetrahydrofolate:tRNA-UpsiC (EC 2.1.1.74), no gene assigned.
- Base Q + tRNA guanine -> H+ + Guanine + tRNA queuine in the cytosol. tRNA-guanine:queuine tRNA-ribosyltransferase (EC 2.4.2.29), no gene assigned.
- H2O + Monoamide of a dicarboxylic acid -> NH3 + Dicarboxylate in the cytosol. Monoamide of a dicarboxylic acid amidohydrolase (EC 3.5.1.3), no gene assigned.
- H2O + Monocarboxylic acid amide -> NH3 + Carboxylic acid in the cytosol. Monocarboxylic acid amide amidohydrolase (EC 3.5.1.4), no gene assigned.
- NAD + Protein dithiol -> NADH + H+ + Protein disulfide in the cytosol. NADH:protein-disulfide oxidoreductase (EC 1.8.1.8), no gene assigned.
- NADP + Protein dithiol <-> NADPH + H+ + Protein disulfide in the cytosol. NADPH:protein-disulfide oxidoreductase (EC 1.8.1.8), no gene assigned.
- UDP-glucose + (Glycerophosphate)n <-> UDP + alpha-D-Glucosylpoly(glycerol phosphate) in the cytosol. UDPglucose:poly(glycerol-phosphate) alpha-D-glucosyltransferase (EC 2.4.1.52), no gene assigned.
- H2O + S-(2-Hydroxyacyl)glutathione -> GSH + 2-Hydroxy carboxylate in the cytosol. S-(2-Hydroxyacyl)glutathione hydrolase (EC 3.1.2.6), no gene assigned.
- 2 GSH + 2 H+ + Arsenate <-> H2O + Oxidized glutathione + Arsenite in the cytosol. arsenate reductase (EC 1.20.4.1), no gene assigned.
- NADH + H+ + Oxidized glutathione -> NAD + 2 GSH in the cytosol. glutathione:NAD+ oxidoreductase (EC 1.8.1.7), no gene assigned.
- H2O + N-Substituted aminoacyl-tRNA -> H+ + tRNA + N-Substituted amino acid in the cytosol. Aminoacyl-tRNA aminoacylhydrolase (EC 3.1.1.29), no gene assigned.
- ATP + H2CO3 + Holo-[carboxylase] <-> ADP + Phosphate + H+ + Carboxybiotin-carboxyl-carrier protein in the cytosol. biotin-carboxyl-carrier-protein:carbon-dioxide ligase (ADP-forming) (EC 6.3.4.14), no gene assigned.
- H2O + Cyanoglycoside -> D-Glucose + Cyanohydrin in the cytosol. Cyanoglycoside glucohydrolase (EC 3.2.1.21), no gene assigned.
- ATP + D-Glucose -> ADP + beta-D-Glucose 6-phosphate in the cytosol. Glucokinase (EC 2.7.1.2), no gene assigned.
- H2O + alpha-Methyl-D-glucoside <-> D-Glucose + Methanol in the cytosol. beta-glucosidase (methyl-alpha-D-glucoside) (EC 3.2.1.21), no gene assigned.
- H2O + beta-Methylglucoside <-> D-Glucose + Methanol in the cytosol. beta-glucosidase (EC 3.2.1.21), no gene assigned.
- H2O2 + Methanol -> 2 H2O + Formaldehyde in the cytosol. Hydorogen-peroxide:hydrogen-peroxide oxidoreductase (EC 1.11.1.6, 1.11.1.7), no gene assigned.
- H2O + Protein glutamate methyl ester <-> H+ + Methanol + Protein glutamate in the cytosol. Protein-L-glutamate-O4-methyl-ester acylhydrolase (EC 3.1.1.61), no gene assigned.
- S-Adenosyl-L-methionine + Protein glutamate -> S-Adenosyl-homocysteine + Protein glutamate methyl ester in the cytosol. S-Adenosyl-L-methionine:protein-L-glutamate O-methyltransferase (EC 2.1.1.80), no gene assigned.
- cis-3-Chloro-2-propene-1-ol -> 2 H+ + cis-3-Chloroallyl aldehyde in the cytosol. rxn06889 (EC 1.1.1.1), no gene assigned.
- 2 H+ + O2- + Reduced rubredoxin <-> H2O2 + Oxidized rubredoxin in the cytosol. rubredoxin:superoxide oxidoreductase (EC 1.15.1.2), no gene assigned.
- H2O + H+ + N-Carbamoyl-L-amino acid <-> CO2 + NH3 + L-Amino acid in the cytosol. N-carbamoyl-L-amino acid amidohydrolase (EC 3.5.1.87), no gene assigned.
- H2O + Amide -> NH3 + Carboxylic acid in the cytosol. rxn07056 (EC 3.5.1.1, 3.5.1.2, 3.5.1.3, 3.5.1.4, 3.5.1.5, 3.5.1.6, 3.5.1.12, 3.5.1.19, 3.5.1.20, 3.5.1.29, 3.5.1.30, 3.5.1.35, 3.5.1.38, 3.5.1.42, 3.5.1.43, 3.5.1.44), no gene assigned.
- NH3 + Amide -> H2O + H+ + Amidines in the cytosol. rxn07059 (EC 3.5.3.5, 3.5.3.6, 3.5.3.9, 3.5.3.12, 3.5.3.13), no gene assigned.
- NADPH + H+ + 3-oxo-cis-dodec-5-enoyl-[acyl-carrier protein] -> NADP + (R)-3-hydroxy-cis-dodec-5-enoyl-[acyl-carrier protein] in the cytosol. 3-oxoacyl-[acyl-carrier-protein] reductase (n-C12:1) (EC 1.1.1.100), no gene assigned.
- NADPH + H+ + 3-oxo-cis-myristol-7-eoyl-[acyl-carrier protein] -> NADP + (R)-3-hydroxy-cis-myristol-7-eoyl-[acyl-carrier protein] in the cytosol. 3-oxoacyl-[acyl-carrier-protein] reductase (n-C14:1) (EC 1.1.1.100), no gene assigned.
- NADPH + H+ + 3-oxo-cis-palm-9-eoyl-[acyl-carrier protein] -> NADP + (R)-3-hydroxy-cis-palm-9-eoyl-[acyl-carrier protein] in the cytosol. 3-oxoacyl-[acyl-carrier-protein] reductase (n-C16:1) (EC 1.1.1.100), no gene assigned.
- NADPH + H+ + 3-Oxooctadecanoyl-[acyl-carrier protein] -> NADP + R-3-Hydroxyoctadecanoyl-acyl-carrierprotein- in the cytosol. 3-oxoacyl-[acyl-carrier-protein] reductase (n-C18:0) (EC 1.1.1.100), no gene assigned.
- NADPH + H+ + 3-oxo-cis-vacc-11-enoyl-[acyl-carrier protein] -> NADP + (R)-3-hydroxy-cis-vacc-11-enoyl-[acyl-carrier protein] in the cytosol. 3-oxoacyl-[acyl-carrier-protein] reductase (n-C18:1) (EC 1.1.1.100), no gene assigned.
- NADPH + H+ + Acetoacetyl-ACP -> NADP + (R)-3-Hydroxyacyl-[acyl-carrier protein] in the cytosol. 3-oxoacyl-[acyl-carrier-protein] reductase (n-C4:0) (EC 1.1.1.100), no gene assigned.
- 2 H2O + 2 H+ + Allantoate -> CO2 + 2 NH3 + Ureidoglycolate in the cytosol. allantoate amidohydrolase (EC 3.5.3.9), no gene assigned.
- H2O + NAD + AIR -> NADH + 2 Formate + 4 H+ + 4-Amino-5-phosphomethyl-2-methylpyrimidine in the cytosol. 4-amino-2-methyl-5-phosphomethylpyrimidine synthetase, no gene assigned.
- S-Adenosyl-L-methionine + S + Dethiobiotin -> L-Methionine + H+ + BIOT + 5'-Deoxyadenosine in the cytosol. Biotin synthase (EC 2.8.1.6), no gene assigned.
- ATP + 1,2-Diacyl-sn-glycerol didodecanoyl -> ADP + 1,2-didodecanoyl-sn-glycerol 3-phosphate in the cytosol. diacylglycerol kinase (n-C12:0) (EC 2.7.1.107), no gene assigned.
- ATP + 1,2-Diacyl-sn-glycerol ditetradecanoyl -> ADP + 1,2-ditetradecanoyl-sn-glycerol 3-phosphate in the cytosol. diacylglycerol kinase (n-C14:0) (EC 2.7.1.107), no gene assigned.
- ATP + 1,2-Diacyl-sn-glycerol ditetradec-7-enoyl -> ADP + 1,2-ditetradec-7-enoyl-sn-glycerol 3-phosphate in the cytosol. diacylglycerol kinase (n-C14:1) (EC 2.7.1.107), no gene assigned.
- ATP + 1,2-Diacyl-sn-glycerol dihexadecanoyl -> ADP + 1,2-dihexadecanoyl-sn-glycerol 3-phosphate in the cytosol. diacylglycerol kinase (n-C16:0) (EC 2.7.1.107), no gene assigned.
- ATP + 1,2-Diacyl-sn-glycerol dihexadec-9-enoyl -> ADP + 1,2-dihexadec-9-enoyl-sn-glycerol 3-phosphate in the cytosol. diacylglycerol kinase (n-C16:1) (EC 2.7.1.107), no gene assigned.
- ATP + 1,2-Diacyl-sn-glycerol dioctadecanoyl -> ADP + 1,2-dioctadecanoyl-sn-glycerol 3-phosphate in the cytosol. diacylglycerol kinase (n-C18:0) (EC 2.7.1.107), no gene assigned.
- ATP + 1,2-Diacyl-sn-glycerol dioctadec-11-enoyl -> ADP + 1,2-dioctadec-11-enoyl-sn-glycerol 3-phosphate in the cytosol. diacylglycerol kinase (n-C18:1) (EC 2.7.1.107), no gene assigned.
- NADH + H+ + trans-3-cis-5-dodecenoyl-[acyl-carrier protein] -> NAD + cis-dodec-5-enoyl-[acyl-carrier protein] in the cytosol. enoyl-[acyl-carrier-protein] reductase (NADH) (n-C12:1) (EC 1.3.1.9), no gene assigned.
- NADH + H+ + trans-3-cis-7-myristoleoyl-[acyl-carrier protein] -> NAD + Tetradecenoyl-ACP in the cytosol. enoyl-[acyl-carrier-protein] reductase (NADH) (n-C14:1) (EC 1.3.1.9), no gene assigned.
- NADH + H+ + trans-3-cis-9-palmitoleoyl-[acyl-carrier protein] -> NAD + Hexadecenoyl-ACP in the cytosol. enoyl-[acyl-carrier-protein] reductase (NADH) (n-C16:1) (EC 1.3.1.9), no gene assigned.
- NADH + H+ + trans-octadec-2-enoyl-[acyl-carrier protein] -> NAD + Octadecanoyl-ACP in the cytosol. enoyl-[acyl-carrier-protein] reductase (NADH) (n-C18:0) (EC 1.3.1.9), no gene assigned.